Path2Models BMID000000140350: Benzoxazinoid biosynthesis
Organism: Clavibacter michiganensis subsp. michiganensis (strain NCPPB 382)
1 reaction and 1 gene.
The model assigns no subsystems; reactions are grouped by the KEGG pathway of their KEGG reaction, so a group may be only a fragment of its pathway. Arrows are two-way because the pipeline did not curate directions.

1. (1S,2R)-1-C-(indol-3-yl)glycerol 3-phosphate D-glyceraldehyde-3-phosphate-lyase, EC 4.1.2.8, 4.2.1.20
   indole + D-glyceraldehyde 3-phosphate <=> (1S,2R)-1-C-(indol-3-yl)glycerol 3-phosphate(2-)  (intracellular)
   Genes: CMM_1762